Pathway: Metabolic pathways - Liquorilactobacillus mali (part 2 of 5)
KEGG pathway lmal01100
Organism: Liquorilactobacillus mali (Prokaryotes > Bacteria > Bacilli > Liquorilactobacillus)
Genes are placed on KEGG's reference pathway by orthology. The organism may not use every step.
Only part of this genome's gene assignments is listed here.

UDP-MurNAc biosynthesis, Fru-6P => UDP-MurNAc (module M00995, complete in this genome)
Step 6: UDP-N-acetyl-3-(1-carboxyvinyl)-D-glucosamine <=> UDP-N-acetylmuramate. UDP-N-acetylmuramate + NAD+ <=> UDP-N-acetyl-3-(1-carboxyvinyl)-D-glucosamine + NADH + H+ (R03191, EC 1.3.1.98). Catalysed by UDP-N-acetylmuramate dehydrogenase: murB (LM596_08995). Alternatively: UDP-N-acetylmuramate + NADP+ <=> UDP-N-acetyl-3-(1-carboxyvinyl)-D-glucosamine + NADPH + H+ (R03192, EC 1.3.1.98). Catalysed by UDP-N-acetylmuramate dehydrogenase: murB.

Ornithine biosynthesis, glutamate => ornithine (module M00028, complete in this genome)
Step 1: L-Glutamate <=> N-Acetyl-L-glutamate. Acetyl-CoA + L-Glutamate <=> CoA + N-Acetyl-L-glutamate (R00259, EC 2.3.1.1). Catalysed by glutamate N-acetyltransferase / amino-acid N-acetyltransferase: argJ (LM596_10605); N-acetylglutamate synthase: LM596_08360.
Step 2: N-Acetyl-L-glutamate <=> N-Acetyl-L-glutamate 5-phosphate. ATP + N-Acetyl-L-glutamate <=> ADP + N-Acetyl-L-glutamate 5-phosphate (R02649, EC 2.7.2.8). Catalysed by acetylglutamate kinase: argB (LM596_10610).
Step 3: N-Acetyl-L-glutamate 5-phosphate <=> N-Acetyl-L-glutamate 5-semialdehyde. N-Acetyl-L-glutamate 5-semialdehyde + Orthophosphate + NADP+ <=> N-Acetyl-L-glutamate 5-phosphate + NADPH + H+ (R03443, EC 1.2.1.38). Catalysed by N-acetyl-gamma-glutamyl-phosphate reductase: LM596_10600.
Step 4: N-Acetyl-L-glutamate 5-semialdehyde <=> N-Acetylornithine. N-Acetylornithine + 2-Oxoglutarate <=> N-Acetyl-L-glutamate 5-semialdehyde + L-Glutamate (R02283, EC 2.6.1.11). Catalysed by acetylornithine/N-succinyldiaminopimelate aminotransferase: LM596_10615.
Step 5: N-Acetylornithine <=> L-Ornithine. N-Acetylornithine + H2O <=> Acetate + L-Ornithine (R00669, EC 3.5.1.16). Catalysed by acetylornithine deacetylase: LM596_04550. Alternatively: N-Acetylornithine + L-Glutamate <=> L-Ornithine + N-Acetyl-L-glutamate (R02282, EC 2.3.1.35). Catalysed by glutamate N-acetyltransferase / amino-acid N-acetyltransferase: argJ.

Pyrimidine deoxyribonucleotide biosynthesis, UDP => dTTP (module M00938, complete in this genome)
Step 1: UDP <=> dUDP. Reaction R02018 (nrdE, nrdF), as in step 7 of module M00053.
Step 2: dUDP <=> dUTP. Reaction R02331 (LM596_05650), as in step 8 of module M00053.
Step 3: dUTP <=> dUMP. dUTP + H2O <=> dUMP + Diphosphate (R02100, EC 3.6.1.23). Catalysed by dUTP diphosphatase: LM596_02915.
Step 4: dUMP <=> dTMP. dUMP + 5,10-Methylenetetrahydrofolate <=> Dihydrofolate + dTMP (R02101, EC 2.1.1.45). Catalysed by thymidylate synthase: LM596_06270.
Step 5: dTMP <=> dTDP. ATP + dTMP <=> ADP + dTDP (R02094, EC 2.7.4.9). Catalysed by dTMP kinase: LM596_03055.
Step 6: dTDP <=> dTTP. ATP + dTDP <=> ADP + dTTP (R02093, EC 2.7.4.6). Catalysed by nucleoside-diphosphate kinase: LM596_05650.

Guanine ribonucleotide biosynthesis, IMP => GDP,GTP (module M00050, complete in this genome)
Step 1: IMP <=> Xanthosine 5'-phosphate. IMP + NAD+ + H2O <=> Xanthosine 5'-phosphate + NADH + H+ (R01130, EC 1.1.1.205). Catalysed by IMP dehydrogenase: guaB (LM596_10775).
Step 2: Xanthosine 5'-phosphate <=> GMP. ATP + Xanthosine 5'-phosphate + Ammonia <=> AMP + Diphosphate + GMP (R01230, EC 6.3.5.2). Catalysed by GMP synthase (glutamine-hydrolysing): guaA (LM596_01310). Alternatively: ATP + Xanthosine 5'-phosphate + L-Glutamine + H2O <=> AMP + Diphosphate + GMP + L-Glutamate (R01231, EC 6.3.5.2). Catalysed by GMP synthase (glutamine-hydrolysing): guaA.
Step 3: GMP <=> GDP. ATP + GMP <=> ADP + GDP (R00332, EC 2.7.4.8). Catalysed by guanylate kinase: LM596_01220, LM596_07850.
Step 4: GDP <=> GTP. ATP + GDP <=> ADP + GTP (R00330, EC 2.7.4.6). Catalysed by nucleoside-diphosphate kinase: LM596_05650.

Pyrimidine ribonucleotide biosynthesis, UMP => UDP/UTP,CDP/CTP (module M00052, complete in this genome)
Step 1: UMP <=> UDP. ATP + UMP <=> ADP + UDP (R00158, EC 2.7.4.22). Catalysed by uridylate kinase: LM596_06680.
Step 2: UDP <=> UTP. ATP + UDP <=> ADP + UTP (R00156, EC 2.7.4.6). Catalysed by nucleoside-diphosphate kinase: LM596_05650.
Step 3: UTP <=> CTP. ATP + UTP + Ammonia <=> ADP + Orthophosphate + CTP (R00571, EC 6.3.4.2). Catalysed by CTP synthase: LM596_02640. Alternatively: ATP + UTP + L-Glutamine + H2O <=> ADP + Orthophosphate + CTP + L-Glutamate (R00573, EC 6.3.4.2). Catalysed by CTP synthase: LM596_02640.
Step 4: CTP <=> CDP. ATP + CDP <=> ADP + CTP (R00570, EC 2.7.4.6). Catalysed by nucleoside-diphosphate kinase: LM596_05650.

Coenzyme A biosynthesis, pantothenate => CoA (module M00120, complete in this genome)
Step 1: Pantothenate <=> D-4'-Phosphopantothenate. ATP + Pantothenate <=> ADP + D-4'-Phosphopantothenate (R03018, EC 2.7.1.33). Catalysed by type I pantothenate kinase: LM596_01305.
Step 2: D-4'-Phosphopantothenate <=> (R)-4'-Phosphopantothenoyl-L-cysteine. CTP + D-4'-Phosphopantothenate + L-Cysteine <=> CMP + Diphosphate + (R)-4'-Phosphopantothenoyl-L-cysteine (R04231, EC 6.3.2.5). Catalysed by phosphopantothenoylcysteine decarboxylase / phosphopantothenate---cysteine ligase: coaBC (LM596_07840).
Step 3: (R)-4'-Phosphopantothenoyl-L-cysteine <=> Pantetheine 4'-phosphate. (R)-4'-Phosphopantothenoyl-L-cysteine <=> Pantetheine 4'-phosphate + CO2 (R03269, EC 4.1.1.36). Catalysed by phosphopantothenoylcysteine decarboxylase / phosphopantothenate---cysteine ligase: coaBC.
Step 4: Pantetheine 4'-phosphate <=> Dephospho-CoA. ATP + Pantetheine 4'-phosphate <=> Diphosphate + Dephospho-CoA (R03035, EC 2.7.7.3). Catalysed by pantetheine-phosphate adenylyltransferase: coaD (LM596_07220).
Step 5: Dephospho-CoA <=> CoA. ATP + Dephospho-CoA <=> ADP + CoA (R00130, EC 2.7.1.24). Catalysed by dephospho-CoA kinase: LM596_08090.

Adenine ribonucleotide biosynthesis, IMP => ADP,ATP (module M00049, complete in this genome)
Step 1: IMP <=> N6-(1,2-Dicarboxyethyl)-AMP. GTP + IMP + L-Aspartate <=> GDP + Orthophosphate + N6-(1,2-Dicarboxyethyl)-AMP (R01135, EC 6.3.4.4). Catalysed by adenylosuccinate synthase: LM596_00075.
Step 2: N6-(1,2-Dicarboxyethyl)-AMP <=> AMP. N6-(1,2-Dicarboxyethyl)-AMP <=> Fumarate + AMP (R01083, EC 4.3.2.2). Catalysed by adenylosuccinate lyase: purB.
Step 3: AMP <=> ADP. ATP + AMP <=> 2 ADP (R00127, EC 2.7.4.3). Catalysed by adenylate kinase: LM596_01865.
Step 4: ADP <=> ATP. ATP + NDP <=> ADP + Nucleoside triphosphate (R00331, EC 2.7.4.6). Catalysed by nucleoside-diphosphate kinase: LM596_05650.

C1-unit interconversion, prokaryotes (module M00140, complete in this genome)
Step 1: Tetrahydrofolate <=> 5,10-Methylenetetrahydrofolate. 5,10-Methylenetetrahydrofolate + Glycine + H2O <=> Tetrahydrofolate + L-Serine (R00945, EC 2.1.2.1). Catalysed by glycine hydroxymethyltransferase: LM596_09520.
Step 2: 5,10-Methylenetetrahydrofolate <=> 5,10-Methenyltetrahydrofolate. 5,10-Methylenetetrahydrofolate + NADP+ <=> 5,10-Methenyltetrahydrofolate + NADPH (R01220, EC 1.5.1.5). Catalysed by methylenetetrahydrofolate dehydrogenase (NADP+) / methenyltetrahydrofolate cyclohydrolase: folD (LM596_06760).
Step 3: 5,10-Methenyltetrahydrofolate <=> 10-Formyltetrahydrofolate. 5,10-Methenyltetrahydrofolate + H2O <=> 10-Formyltetrahydrofolate + H+ (R01655, EC 3.5.4.9). Catalysed by methylenetetrahydrofolate dehydrogenase (NADP+) / methenyltetrahydrofolate cyclohydrolase: folD.
Step 4: 10-Formyltetrahydrofolate <=> Tetrahydrofolate. Tetrahydrofolate + Formate + ATP <=> ADP + Orthophosphate + 10-Formyltetrahydrofolate (R00943, EC 6.3.4.3). Catalysed by formate--tetrahydrofolate ligase: LM596_07070.

Leucine biosynthesis, 2-oxoisovalerate => 2-oxoisocaproate (module M00432, complete in this genome)
Step 1: 3-Methyl-2-oxobutanoic acid + Acetyl-CoA <=> alpha-Isopropylmalate. alpha-Isopropylmalate + CoA <=> Acetyl-CoA + 3-Methyl-2-oxobutanoic acid + H2O (R01213, EC 2.3.3.13). Catalysed by 2-isopropylmalate synthase: LM596_03455.
Step 2: alpha-Isopropylmalate => (2R,3S)-3-Isopropylmalate. alpha-Isopropylmalate <=> 2-Isopropylmaleate + H2O (R03968, EC 4.2.1.33). Catalysed by 3-isopropylmalate/(R)-2-methylmalate dehydratase large subunit: leuC (LM596_09620); 3-isopropylmalate/(R)-2-methylmalate dehydratase small subunit: leuD (LM596_09615). Then: (2R,3S)-3-Isopropylmalate <=> 2-Isopropylmaleate + H2O (R04001, EC 4.2.1.33). Catalysed by 3-isopropylmalate/(R)-2-methylmalate dehydratase large subunit: leuC; 3-isopropylmalate/(R)-2-methylmalate dehydratase small subunit: leuD.
Step 3: (2R,3S)-3-Isopropylmalate <=> 4-Methyl-2-oxopentanoate. (2R,3S)-3-Isopropylmalate + NAD+ <=> (2S)-2-Isopropyl-3-oxosuccinate + NADH + H+ (R04426, EC 1.1.1.85). Catalysed by 3-isopropylmalate dehydrogenase: leuB (LM596_09625). Then: 4-Methyl-2-oxopentanoate + CO2 <=> (2S)-2-Isopropyl-3-oxosuccinate (R01652). Non-enzymatic.

dTDP-L-Rha biosynthesis, Glc-1P => dTDP-L-Rha (module M00793, complete in this genome)
Step 1: D-Glucose 1-phosphate <=> dTDP-glucose. dTTP + D-Glucose 1-phosphate <=> Diphosphate + dTDP-glucose (R02328, EC 2.7.7.24). Catalysed by glucose-1-phosphate thymidylyltransferase: rfbA (LM596_04260), rfbA (LM596_04645).
Step 2: dTDP-glucose <=> dTDP-4-oxo-6-deoxy-D-glucose. dTDP-glucose <=> dTDP-4-oxo-6-deoxy-D-glucose + H2O (R06513, EC 4.2.1.46). Catalysed by dTDP-glucose 4,6-dehydratase: rfbB (LM596_04270), rfbB (LM596_04655).
Step 3: dTDP-4-oxo-6-deoxy-D-glucose <=> dTDP-4-dehydro-beta-L-rhamnose (R06514, EC 5.1.3.13). Catalysed by dTDP-4-dehydrorhamnose 3,5-epimerase: rfbC (LM596_04265), rfbC (LM596_04650), LM596_09845.
Step 4: dTDP-4-dehydro-beta-L-rhamnose <=> dTDP-L-rhamnose. dTDP-L-rhamnose + NADP+ <=> dTDP-4-dehydro-beta-L-rhamnose + NADPH + H+ (R02777, EC 1.1.1.133). Catalysed by dTDP-4-dehydrorhamnose reductase: rfbD (LM596_04275).

Proline biosynthesis, glutamate => proline (module M00015, complete in this genome)
Step 1: L-Glutamate <=> L-Glutamyl 5-phosphate. ATP + L-Glutamate <=> ADP + L-Glutamyl 5-phosphate (R00239, EC 2.7.2.11). Catalysed by glutamate 5-kinase: proB (LM596_01120).
Step 2: L-Glutamyl 5-phosphate <=> L-Glutamate 5-semialdehyde. L-Glutamate 5-semialdehyde + Orthophosphate + NADP+ <=> L-Glutamyl 5-phosphate + NADPH + H+ (R03313, EC 1.2.1.41). Catalysed by glutamate-5-semialdehyde dehydrogenase: LM596_01125.
Step 3: L-Glutamate 5-semialdehyde <=> (S)-1-Pyrroline-5-carboxylate. L-Glutamate 5-semialdehyde <=> (S)-1-Pyrroline-5-carboxylate + H2O (R03314). Non-enzymatic.
Step 4: (S)-1-Pyrroline-5-carboxylate <=> L-Proline. L-Proline + NADP+ <=> (S)-1-Pyrroline-5-carboxylate + NADPH + H+ (R01251, EC 1.5.1.2). Catalysed by pyrroline-5-carboxylate reductase: proC (LM596_02820).

UDP-Glc biosynthesis, Glc => UDP-Glc (module M00549, complete in this genome)
Step 1: alpha-D-Glucose <=> alpha-D-Glucose 6-phosphate. Reaction R01786 (LM596_07890), as in step 1 of module M00001.
Step 2: alpha-D-Glucose 6-phosphate <=> D-Glucose 1-phosphate. D-Glucose 1-phosphate <=> alpha-D-Glucose 6-phosphate (R00959, EC 5.4.2.2). Catalysed by phosphoglucomutase: LM596_03260.
Step 3: D-Glucose 1-phosphate <=> UDP-glucose. UTP + D-Glucose 1-phosphate <=> Diphosphate + UDP-glucose (R00289, EC 2.7.7.9). Catalysed by UTP--glucose-1-phosphate uridylyltransferase: galU (LM596_09195).

Arginine biosynthesis, ornithine => arginine (module M00844, complete in this genome)
Step 1: Carbamoyl phosphate + L-Ornithine <=> L-Citrulline. Carbamoyl phosphate + L-Ornithine <=> Orthophosphate + L-Citrulline (R01398, EC 2.1.3.3). Catalysed by ornithine carbamoyltransferase: argF (LM596_10620).
Step 2: L-Citrulline + L-Aspartate <=> N-(L-Arginino)succinate. ATP + L-Citrulline + L-Aspartate <=> AMP + Diphosphate + N-(L-Arginino)succinate (R01954, EC 6.3.4.5). Catalysed by argininosuccinate synthase: LM596_02535.
Step 3: N-(L-Arginino)succinate <=> L-Arginine + Fumarate. N-(L-Arginino)succinate <=> Fumarate + L-Arginine (R01086, EC 4.3.2.1). Catalysed by argininosuccinate lyase: argH (LM596_02530).

Cysteine biosynthesis, serine => cysteine (module M00021, complete in this genome)
Step 1: L-Serine <=> O-Acetyl-L-serine. L-Serine + Acetyl-CoA <=> O-Acetyl-L-serine + CoA (R00586, EC 2.3.1.30). Catalysed by serine O-acetyltransferase: LM596_01110.
Step 2: O-Acetyl-L-serine + Hydrogen sulfide <=> L-Cysteine. O-Acetyl-L-serine + Hydrogen sulfide <=> L-Cysteine + Acetate (R00897, EC 2.5.1.47). Catalysed by cysteine synthase: LM596_06435.

Phosphate acetyltransferase-acetate kinase pathway, acetyl-CoA => acetate (module M00579, complete in this genome)
Step 1: Acetyl-CoA <=> Acetyl phosphate. Acetyl-CoA + Orthophosphate <=> CoA + Acetyl phosphate (R00230, EC 2.3.1.8). Catalysed by phosphate acetyltransferase: pta (LM596_03480).
Step 2: Acetyl phosphate <=> Acetate. ATP + Acetate <=> ADP + Acetyl phosphate (R00315, EC 2.7.2.1). Catalysed by acetate kinase: LM596_02420, LM596_03695, LM596_08440, LM596_09925.

UDP-Galf biosynthesis, UDP-Glc => UDP-Galf (module M01004, complete in this genome)
Step 1: UDP-glucose <=> UDP-alpha-D-galactose (R00291, EC 5.1.3.2). Catalysed by UDP-glucose 4-epimerase: galE (LM596_05640), galE (LM596_10295).
Step 2: UDP-alpha-D-galactose <=> UDP-alpha-D-galactofuranose (R00505, EC 5.4.99.9). Catalysed by UDP-galactopyranose mutase: glf (LM596_00550).

Valine/isoleucine biosynthesis, pyruvate => valine / 2-oxobutanoate => isoleucine (module M00019, partly present)
Step 1: Pyruvate <=> (S)-2-Acetolactate. (S)-2-Acetolactate + CO2 <=> 2 Pyruvate (R00226, EC 2.2.1.6). Catalysed by acetolactate synthase I/II/III large subunit: alsS (LM596_01625), ilvB (LM596_10550).
Step 2: (S)-2-Acetolactate <=> 3-Hydroxy-3-methyl-2-oxobutanoic acid (R05071, EC 1.1.1.86). Catalysed by ketol-acid reductoisomerase: ilvC (LM596_10545).
Step 3: 3-Hydroxy-3-methyl-2-oxobutanoic acid => (R)-2,3-Dihydroxy-3-methylbutanoate. (R)-2,3-Dihydroxy-3-methylbutanoate + NADP+ <=> 3-Hydroxy-3-methyl-2-oxobutanoic acid + NADPH + H+ (R04440, EC 1.1.1.86). Catalysed by ketol-acid reductoisomerase: ilvC.
- Alternative to steps 2-3: (S)-2-Acetolactate => (R)-2,3-Dihydroxy-3-methylbutanoate. (R)-2,3-Dihydroxy-3-methylbutanoate + NADP+ <=> (S)-2-Acetolactate + NADPH + H+ (R04439, EC 1.1.1.86). Catalysed by ketol-acid reductoisomerase: ilvC.
Step 4: (R)-2,3-Dihydroxy-3-methylbutanoate <=> 3-Methyl-2-oxobutanoic acid. (R)-2,3-Dihydroxy-3-methylbutanoate <=> 3-Methyl-2-oxobutanoic acid + H2O (R04441, EC 4.2.1.9). Catalysed by dihydroxy-acid dehydratase: ilvD (LM596_10525).
Step 5: 3-Methyl-2-oxobutanoic acid <=> L-Valine. L-Valine + 2-Oxoglutarate <=> 3-Methyl-2-oxobutanoic acid + L-Glutamate (R01214, EC 2.6.1.42). Catalysed by branched-chain amino acid aminotransferase: LM596_00320.
Step 6: New starting compound: 2-Oxobutanoate <=> (S)-2-Aceto-2-hydroxybutanoate. Pyruvate + 2-Oxobutanoate <=> (S)-2-Aceto-2-hydroxybutanoate + CO2 (R08648, EC 2.2.1.6). Catalysed by acetolactate synthase I/II/III large subunit: alsS, ilvB.
Step 7: (S)-2-Aceto-2-hydroxybutanoate <=> (R)-3-Hydroxy-3-methyl-2-oxopentanoate (R05069, EC 1.1.1.86). Catalysed by ketol-acid reductoisomerase: ilvC.
Step 8: (R)-3-Hydroxy-3-methyl-2-oxopentanoate => (R)-2,3-Dihydroxy-3-methylpentanoate. (R)-2,3-Dihydroxy-3-methylpentanoate + NADP+ <=> (R)-3-Hydroxy-3-methyl-2-oxopentanoate + NADPH + H+ (R05068, EC 1.1.1.86). Catalysed by ketol-acid reductoisomerase: ilvC.
Step 9: (R)-2,3-Dihydroxy-3-methylpentanoate <=> (S)-3-Methyl-2-oxopentanoic acid. (R)-2,3-Dihydroxy-3-methylpentanoate <=> (S)-3-Methyl-2-oxopentanoic acid + H2O (R05070, EC 4.2.1.9). Catalysed by dihydroxy-acid dehydratase: ilvD.
Step 10: (S)-3-Methyl-2-oxopentanoic acid <=> L-Isoleucine. L-Isoleucine + 2-Oxoglutarate <=> (S)-3-Methyl-2-oxopentanoic acid + L-Glutamate (R02199, EC 2.6.1.42). Catalysed by branched-chain amino acid aminotransferase: LM596_00320.

Reductive pentose phosphate cycle (Calvin cycle) (module M00165, partly present)
Step 1: CO2 + D-Ribulose 1,5-bisphosphate <=> 3-Phospho-D-glycerate. Reaction R00024.
Step 2: 3-Phospho-D-glycerate <=> 3-Phospho-D-glyceroyl phosphate. Reaction R01512 (LM596_03420), as in step 7 of module M00001.
Step 3: 3-Phospho-D-glyceroyl phosphate <=> D-Glyceraldehyde 3-phosphate. Reaction R01061 (gap), as in step 6 of module M00001.
Step 4: D-Glyceraldehyde 3-phosphate <=> Glycerone phosphate. Reaction R01015 (LM596_03425), as in step 5 of module M00001.
Step 5: D-Glyceraldehyde 3-phosphate + Glycerone phosphate <=> D-Fructose 1,6-bisphosphate. Reaction R01068 (LM596_00845, LM596_08915, LM596_11945), as in step 4 of module M00001.
Step 6: D-Fructose 1,6-bisphosphate <=> D-Fructose 6-phosphate. D-Fructose 1,6-bisphosphate + H2O <=> D-Fructose 6-phosphate + Orthophosphate (R00762, EC 3.1.3.11). Catalysed by fructose-1,6-bisphosphatase III: LM596_10285.
Step 7: D-Fructose 6-phosphate + D-Glyceraldehyde 3-phosphate <=> D-Erythrose 4-phosphate + D-Xylulose 5-phosphate. Reaction R01067 (tkt), as in step 8 of module M00004.
Step 8: D-Erythrose 4-phosphate + Glycerone phosphate <=> Sedoheptulose 1,7-bisphosphate. Sedoheptulose 1,7-bisphosphate <=> Glycerone phosphate + D-Erythrose 4-phosphate (R01829, EC 4.1.2.13). Catalysed by fructose-bisphosphate aldolase, class II: LM596_00845, LM596_08915, LM596_11945.
Step 9: From the product of step 7: D-Erythrose 4-phosphate + D-Fructose 6-phosphate <=> Sedoheptulose 7-phosphate + D-Glyceraldehyde 3-phosphate. Reaction R08575 (LM596_11605), as in step 7 of module M00004.
Step 10: From the product of step 8: Sedoheptulose 1,7-bisphosphate <=> Sedoheptulose 7-phosphate. Reaction R01845.
Step 11: Sedoheptulose 7-phosphate + D-Glyceraldehyde 3-phosphate <=> D-Ribose 5-phosphate + D-Xylulose 5-phosphate. Reaction R01641 (tkt), as in step 6 of module M00004.
Step 12: D-Ribose 5-phosphate <=> D-Ribulose 5-phosphate. Reaction R01056 (rpiA, LM596_09550, LM596_05615, rpiB), as in step 5 of module M00004.
Step 13: From the product of step 11: D-Xylulose 5-phosphate <=> D-Ribulose 5-phosphate. Reaction R01529 (LM596_07805, rpe), as in step 4 of module M00004.
Step 14: D-Ribulose 5-phosphate <=> D-Ribulose 1,5-bisphosphate. Reaction R01523.

Citrate cycle (TCA cycle, Krebs cycle) (module M00009, partly present)
Step 1: Acetyl-CoA + Oxaloacetate <=> Citrate. Reaction R00351 (LM596_09730), as in step 1 of module M00010.
Step 2: Citrate <=> Isocitrate. Reaction R01325 (acnA), as in step 2 of module M00010. Then: Reaction R01900 (acnA), as in step 2 of module M00010. Alternatively: Reaction R01324 (acnA), as in step 2 of module M00010.
Step 3: Isocitrate <=> 2-Oxoglutarate. Reaction R01899 (LM596_09725), as in step 3 of module M00010. Then: Reaction R00268 (LM596_09725), as in step 3 of module M00010. Alternatively: Reaction R00267 (LM596_09725), as in step 3 of module M00010.
Step 4: 2-Oxoglutarate + Enzyme N6-(lipoyl)lysine => [Dihydrolipoyllysine-residue succinyltransferase] S-succinyldihydrolipoyllysine. Reaction R00621 then R03316 or R01700.
Step 5: [Dihydrolipoyllysine-residue succinyltransferase] S-succinyldihydrolipoyllysine => Succinyl-CoA + Enzyme N6-(dihydrolipoyl)lysine. Reaction R02570.
Step 6: Enzyme N6-(dihydrolipoyl)lysine <=> Enzyme N6-(lipoyl)lysine. Enzyme N6-(dihydrolipoyl)lysine + NAD+ <=> Enzyme N6-(lipoyl)lysine + NADH + H+ (R07618, EC 1.8.1.4). Catalysed by dihydrolipoyl dehydrogenase: lpdA (LM596_00460), lpdA (LM596_10175).
Step 7: Succinyl-CoA <=> Succinate. Reaction R00405 or R00432 or R00727 or R10343.
Step 8: Succinate <=> Fumarate. Reaction R02164.
Step 9: Fumarate <=> (S)-Malate. (S)-Malate <=> Fumarate + H2O (R01082, EC 4.2.1.2). Catalysed by fumarate hydratase, class II: LM596_00865.
Step 10: (S)-Malate <=> Oxaloacetate. Reaction R00342 or R00361.

Lysine biosynthesis, succinyl-DAP pathway, aspartate => lysine (module M00016, partly present)
Step 1: L-Aspartate <=> 4-Phospho-L-aspartate. Reaction R00480 (dapG), as in step 1 of module M00525.
Step 2: 4-Phospho-L-aspartate <=> L-Aspartate 4-semialdehyde. Reaction R02291 (LM596_07175), as in step 2 of module M00525.
Step 3: L-Aspartate 4-semialdehyde <=> (2S,4S)-4-Hydroxy-2,3,4,5-tetrahydrodipicolinate. Reaction R10147 (LM596_04560, dapA, LM596_12535), as in step 3 of module M00525.
Step 4: (2S,4S)-4-Hydroxy-2,3,4,5-tetrahydrodipicolinate <=> 2,3,4,5-Tetrahydrodipicolinate. Reaction R04198 (LM596_06285), as in step 4 of module M00525. Alternatively: Reaction R04199 (LM596_06285), as in step 4 of module M00525.
Step 5: 2,3,4,5-Tetrahydrodipicolinate <=> N-Succinyl-2-L-amino-6-oxoheptanedioate. Reaction R04365.
Step 6: N-Succinyl-2-L-amino-6-oxoheptanedioate <=> N-Succinyl-LL-2,6-diaminoheptanedioate. N-Succinyl-LL-2,6-diaminoheptanedioate + 2-Oxoglutarate <=> N-Succinyl-2-L-amino-6-oxoheptanedioate + L-Glutamate (R04475, EC 2.6.1.17). Catalysed by acetylornithine/N-succinyldiaminopimelate aminotransferase: LM596_10615.
Step 7: N-Succinyl-LL-2,6-diaminoheptanedioate <=> LL-2,6-Diaminoheptanedioate. N-Succinyl-LL-2,6-diaminoheptanedioate + H2O <=> Succinate + LL-2,6-Diaminoheptanedioate (R02734, EC 3.5.1.18). Catalysed by succinyl-diaminopimelate desuccinylase: LM596_02385, LM596_10870.
Step 8: LL-2,6-Diaminoheptanedioate <=> meso-2,6-Diaminoheptanedioate. Reaction R02735 (LM596_07340), as in step 8 of module M00525.
Step 9: meso-2,6-Diaminoheptanedioate <=> L-Lysine. Reaction R00451 (lysA), as in step 9 of module M00525.

Menaquinone biosynthesis, chorismate (+ polyprenyl-PP) => menaquinol (module M00116, partly present)
Step 1: Chorismate <=> Isochorismate (R01717, EC 5.4.4.2). Catalysed by menaquinone-specific isochorismate synthase: LM596_00630.
Step 2: Isochorismate <=> 2-Succinyl-5-enolpyruvyl-6-hydroxy-3-cyclohexene-1-carboxylate. Isochorismate + 2-Oxoglutarate <=> 2-Succinyl-5-enolpyruvyl-6-hydroxy-3-cyclohexene-1-carboxylate + CO2 (R08165, EC 2.2.1.9). Catalysed by 2-succinyl-5-enolpyruvyl-6-hydroxy-3-cyclohexene-1-carboxylate synthase: menD (LM596_00625).
Step 3: 2-Succinyl-5-enolpyruvyl-6-hydroxy-3-cyclohexene-1-carboxylate <=> (1R,6R)-6-Hydroxy-2-succinylcyclohexa-2,4-diene-1-carboxylate. 2-Succinyl-5-enolpyruvyl-6-hydroxy-3-cyclohexene-1-carboxylate <=> (1R,6R)-6-Hydroxy-2-succinylcyclohexa-2,4-diene-1-carboxylate + Pyruvate (R08166, EC 4.2.99.20). Catalysed by 2-succinyl-6-hydroxy-2,4-cyclohexadiene-1-carboxylate synthase: menH (LM596_00620).
Step 4: (1R,6R)-6-Hydroxy-2-succinylcyclohexa-2,4-diene-1-carboxylate <=> 2-Succinylbenzoate. 2-Succinylbenzoate + H2O <=> (1R,6R)-6-Hydroxy-2-succinylcyclohexa-2,4-diene-1-carboxylate (R04031, EC 4.2.1.113). Catalysed by o-succinylbenzoate synthase: menC (LM596_00615).
Step 5: 2-Succinylbenzoate <=> 2-Succinylbenzoyl-CoA. ATP + 2-Succinylbenzoate + CoA <=> AMP + Diphosphate + 2-Succinylbenzoyl-CoA (R04030, EC 6.2.1.26). Catalysed by o-succinylbenzoate---CoA ligase: menE (LM596_12040).
Step 6: 2-Succinylbenzoyl-CoA <=> 1,4-Dihydroxy-2-naphthoyl-CoA. 2-Succinylbenzoyl-CoA <=> 1,4-Dihydroxy-2-naphthoyl-CoA + H2O (R07263, EC 4.1.3.36). Catalysed by naphthoate synthase: menB (LM596_12045).
Step 7: 1,4-Dihydroxy-2-naphthoyl-CoA <=> 1,4-Dihydroxy-2-naphthoate. 1,4-Dihydroxy-2-naphthoyl-CoA + H2O <=> 1,4-Dihydroxy-2-naphthoate + CoA (R07262, EC 3.1.2.28). Catalysed by 1,4-dihydroxy-2-naphthoyl-CoA hydrolase: LM596_12050.
Step 8: 1,4-Dihydroxy-2-naphthoate + all-trans-Polyprenyl diphosphate <=> Demethylmenaquinol. Reaction R10757.
Step 9: Demethylmenaquinol <=> Menaquinol. Demethylmenaquinol + S-Adenosyl-L-methionine <=> Menaquinol + S-Adenosyl-L-homocysteine (R09736, EC 2.1.1.163). Catalysed by demethylmenaquinone methyltransferase / 2-methoxy-6-polyprenyl-1,4-benzoquinol methylase: LM596_10750.

Pimeloyl-ACP biosynthesis, BioC-BioH pathway, malonyl-ACP => pimeloyl-ACP (module M00572, partly present)
Step 1: Malonyl-[acyl-carrier protein] <=> Malonyl-[acp] methyl ester. Reaction R09543.
Step 2: Malonyl-[acp] methyl ester <=> 3-Ketoglutaryl-[acp] methyl ester. Malonyl-[acp] methyl ester + Malonyl-[acyl-carrier protein] <=> 3-Ketoglutaryl-[acp] methyl ester + CO2 + Acyl-carrier protein (R10115, EC 2.3.1.179). Catalysed by 3-oxoacyl-[acyl-carrier-protein] synthase II: fabF.
Step 3: 3-Ketoglutaryl-[acp] methyl ester <=> 3-Hydroxyglutaryl-[acp] methyl ester. 3-Ketoglutaryl-[acp] methyl ester + NADPH + H+ <=> 3-Hydroxyglutaryl-[acp] methyl ester + NADP+ (R10116, EC 1.1.1.100). Catalysed by 3-oxoacyl-[acyl-carrier protein] reductase: LM596_03605, fabG, LM596_04565.
Step 4: 3-Hydroxyglutaryl-[acp] methyl ester <=> Enoylglutaryl-[acp] methyl ester. 3-Hydroxyglutaryl-[acp] methyl ester <=> Enoylglutaryl-[acp] methyl ester + H2O (R10117, EC 4.2.1.59). Catalysed by 3-hydroxyacyl-[acyl-carrier-protein] dehydratase: fabZ.
Step 5: Enoylglutaryl-[acp] methyl ester <=> Glutaryl-[acp] methyl ester. Enoylglutaryl-[acp] methyl ester + NADPH + H+ <=> Glutaryl-[acp] methyl ester + NADP+ (R10118, EC 1.3.1.10). Catalysed by enoyl-[acyl-carrier protein] reductase I: fabI.
Step 6: Glutaryl-[acp] methyl ester <=> 3-Ketopimeloyl-[acp] methyl ester. Glutaryl-[acp] methyl ester + Malonyl-[acyl-carrier protein] <=> 3-Ketopimeloyl-[acp] methyl ester + CO2 + Acyl-carrier protein (R10119, EC 2.3.1.179). Catalysed by 3-oxoacyl-[acyl-carrier-protein] synthase II: fabF.
Step 7: 3-Ketopimeloyl-[acp] methyl ester <=> 3-Hydroxypimeloyl-[acp] methyl ester. 3-Ketopimeloyl-[acp] methyl ester + NADPH + H+ <=> 3-Hydroxypimeloyl-[acp] methyl ester + NADP+ (R10120, EC 1.1.1.100). Catalysed by 3-oxoacyl-[acyl-carrier protein] reductase: LM596_03605, fabG, LM596_04565.
Step 8: 3-Hydroxypimeloyl-[acp] methyl ester <=> Enoylpimeloyl-[acp] methyl ester. 3-Hydroxypimeloyl-[acp] methyl ester <=> Enoylpimeloyl-[acp] methyl ester + H2O (R10121, EC 4.2.1.59). Catalysed by 3-hydroxyacyl-[acyl-carrier-protein] dehydratase: fabZ.
Step 9: Enoylpimeloyl-[acp] methyl ester <=> Pimeloyl-[acyl-carrier protein] methyl ester. Enoylpimeloyl-[acp] methyl ester + NADPH + H+ <=> Pimeloyl-[acyl-carrier protein] methyl ester + NADP+ (R10122, EC 1.3.1.10). Catalysed by enoyl-[acyl-carrier protein] reductase I: fabI.
Step 10: Pimeloyl-[acyl-carrier protein] methyl ester <=> Pimeloyl-[acyl-carrier protein]. Reaction R09725.

Tryptophan biosynthesis, chorismate => tryptophan (module M00023, partly present)
Step 1: Chorismate <=> Anthranilate. Chorismate + Ammonia <=> Anthranilate + Pyruvate + H2O (R00985, EC 4.1.3.27). Catalysed by anthranilate synthase component I: LM596_09710. Alternatively: Chorismate + L-Glutamine <=> Anthranilate + Pyruvate + L-Glutamate (R00986, EC 4.1.3.27). Catalysed by anthranilate synthase component I: LM596_09710.
Step 2: Anthranilate <=> N-(5-Phospho-D-ribosyl)anthranilate. N-(5-Phospho-D-ribosyl)anthranilate + Diphosphate <=> Anthranilate + 5-Phospho-alpha-D-ribose 1-diphosphate (R01073, EC 2.4.2.18). Catalysed by anthranilate phosphoribosyltransferase: trpD (LM596_09700).
Step 3: N-(5-Phospho-D-ribosyl)anthranilate <=> 1-(2-Carboxyphenylamino)-1-deoxy-D-ribulose 5-phosphate (R03509, EC 5.3.1.24). Catalysed by phosphoribosylanthranilate isomerase: LM596_09690.
Step 4: 1-(2-Carboxyphenylamino)-1-deoxy-D-ribulose 5-phosphate <=> Indoleglycerol phosphate. 1-(2-Carboxyphenylamino)-1-deoxy-D-ribulose 5-phosphate <=> Indoleglycerol phosphate + CO2 + H2O (R03508, EC 4.1.1.48). Catalysed by indole-3-glycerol phosphate synthase: trpC (LM596_09695).
Step 5: Indoleglycerol phosphate <=> L-Tryptophan. L-Serine + Indoleglycerol phosphate <=> L-Tryptophan + D-Glyceraldehyde 3-phosphate + H2O (R02722, EC 4.2.1.20). Catalysed by tryptophan synthase alpha chain: LM596_09680; tryptophan synthase beta chain: trpB (LM596_09630), trpB (LM596_09685).

De novo pyrimidine biosynthesis, glutamine (+ PRPP) => UMP (module M00051, partly present)
Step 1: L-Glutamine <=> Carbamoyl phosphate. 2 ATP + L-Glutamine + HCO3- + H2O <=> 2 ADP + Orthophosphate + L-Glutamate + Carbamoyl phosphate (R00575, EC 6.3.5.5). Catalysed by carbamoyl-phosphate synthase large subunit: carB (LM596_04200); carbamoyl-phosphate synthase small subunit: LM596_04195.
Step 2: Carbamoyl phosphate <=> N-Carbamoyl-L-aspartate. Carbamoyl phosphate + L-Aspartate <=> Orthophosphate + N-Carbamoyl-L-aspartate (R01397, EC 2.1.3.2). Catalysed by aspartate carbamoyltransferase catalytic subunit: LM596_04185.
Step 3: N-Carbamoyl-L-aspartate <=> (S)-Dihydroorotate. (S)-Dihydroorotate + H2O <=> N-Carbamoyl-L-aspartate (R01993, EC 3.5.2.3). Catalysed by dihydroorotase: LM596_04190.
Step 4: (S)-Dihydroorotate <=> Orotate. (S)-Dihydroorotate + NAD+ <=> Orotate + H+ + NADH (R01869, EC 1.3.1.14). Catalysed by dihydroorotate dehydrogenase (NAD+) catalytic subunit: LM596_04205.
Step 5: Orotate + 5-Phospho-alpha-D-ribose 1-diphosphate <=> Orotidine 5'-phosphate. Orotidine 5'-phosphate + Diphosphate <=> Orotate + 5-Phospho-alpha-D-ribose 1-diphosphate (R01870, EC 2.4.2.10). Catalysed by orotate phosphoribosyltransferase: LM596_04215.
Step 6: Orotidine 5'-phosphate <=> UMP. Orotidine 5'-phosphate <=> UMP + CO2 (R00965, EC 4.1.1.23). Catalysed by orotidine-5'-phosphate decarboxylase: pyrF (LM596_04210).

Shikimate pathway, phosphoenolpyruvate + erythrose-4P => chorismate (module M00022, partly present)
Step 1: Phosphoenolpyruvate + D-Erythrose 4-phosphate <=> 2-Dehydro-3-deoxy-D-arabino-heptonate 7-phosphate. Reaction R01826.
Step 2: 2-Dehydro-3-deoxy-D-arabino-heptonate 7-phosphate <=> 3-Dehydroquinate. Reaction R03083.
Step 3: 3-Dehydroquinate <=> 3-Dehydroshikimate. 3-Dehydroquinate <=> 3-Dehydroshikimate + H2O (R03084, EC 4.2.1.10). Catalysed by 3-dehydroquinate dehydratase I: LM596_00685.
Step 4: 3-Dehydroshikimate <=> Shikimate. Reaction R02413.
